Nucleotide Salvage Pathway in an organism or community that the file does not name
Subsystem of iCBI665 (maranasgroup/iCTH669), a genome-scale metabolic model of an organism or community that the file does not name. It holds 61 reactions and 26 genes.
The model file names no subsystems; reactions are grouped by the subsystem or pathway that their identifiers have in BiGG, VMH, KEGG or MetaCyc, so a group may be only a fragment of its pathway.

- ATP + UDP → ADP + UTP in the cytosol_0. Nucleoside-diphosphate kinase (ATP:UDP) (EC 2.7.4.6), encoded by CLO1313_RS07615_CDS_1.
- H2O + UTP → 2 H plus + PPi + UMP in the cytosol_0. Uridine triphosphate pyrophosphohydrolase Pyrimidine metabolism EC:3.6.1.19 (EC 3.6.1.8), encoded by CLO1313_RS01245_CDS_1 or CLO1313_RS00435_CDS_1 or CLO1313_RS10355_CDS_1.
- AMP + ATP + H plus → 2 ADP in the cytosol_0. Adenylate kinase (EC 2.7.4.3), encoded by CLO1313_RS02365_CDS_1.
- ATP + H plus + UMP → ADP + UDP in the cytosol_0. UMP kinase (EC 2.7.4.4, 2.7.4.14, 2.7.4.22), encoded by CLO1313_RS07635_CDS_1 or CLO1313_RS06160_CDS_1.
- ATP + GMP + H plus ⇌ ADP + GDP in the cytosol_0. Guanylate kinase (GMP:ATP) (EC 2.7.4.8, 2.7.4.12), encoded by CLO1313_RS04815_CDS_1.
- ATP + CMP + H plus ⇌ ADP + CDP in the cytosol_0. Cytidylate kinase (CMP) (EC 2.7.4.14), encoded by CLO1313_RS07635_CDS_1.
- ATP + CDP ⇌ ADP + CTP in the cytosol_0. Nucleoside-diphosphate kinase (ATP:CDP) (EC 2.7.4.6), encoded by CLO1313_RS07615_CDS_1.
- CTP + trdrd → dCTP + H2O + trdox in the cytosol_0. Ribonucleoside triphosphate reductase  CTP (EC 1.17.4.2), encoded by CLO1313_RS07975_CDS_1.
- dCTP + H2O + H plus ⇌ dUTP + NH3 in the cytosol_0. DCTP deaminase (EC 3.5.4.13), encoded by CLO1313_RS11380_CDS_1.
- dUTP + H2O → dUMP + 2 H plus + PPi in the cytosol_0. DUTP diphosphatase (EC 3.6.1.19, 3.6.1.23), encoded by CLO1313_RS01245_CDS_1.
- dUMP + 5 10 Methylenetetrahydrofolate → Dihydrofolate + dTMP in the cytosol_0. Thymidylate synthase (EC 2.1.1.45), encoded by CLO1313_RS05250_CDS_1.
- dTMP + H2O → Phosphate + Thymidine in the cytosol_0. 5'-nucleotidase (dTMP) (EC 3.1.3.5, 3.1.3.35), encoded by CLO1313_RS15375_CDS_1.
- ATP + dTMP + H plus → ADP + dTDP in the cytosol_0. DTMP kinase (EC 2.7.4.9, 2.7.4.12), encoded by CLO1313_RS14050_CDS_1.
- ATP + dTDP → ADP + TTP in the cytosol_0. Nucleoside-diphosphate kinase (ATP:dTDP) (EC 2.7.4.6), encoded by CLO1313_RS07615_CDS_1.
- ATP + dAMP + H plus → ADP + dADP in the cytosol_0. Deoxyadenylate kinase (EC 2.7.4.3, 2.7.4.11), encoded by CLO1313_RS02365_CDS_1.
- ATP + dADP → ADP + dATP in the cytosol_0. Nucleoside-diphosphate kinase (EC 2.7.4.6), encoded by CLO1313_RS07615_CDS_1.
- Cytidine + H2O + H plus → NH3 + Uridine in the cytosol_0. Cytidine deaminase (EC 3.5.4.5), encoded by CLO1313_RS11915_CDS_1 or CLO1313_RS05815_CDS_1.
- ATP + Uridine → ADP + H plus + UMP in the cytosol_0. Uridine kinase  ATPUridine (EC 2.7.1.48), encoded by CLO1313_RS09560_CDS_1.
- Deoxycytidine + H2O + H plus → Deoxyuridine + NH3 in the cytosol_0. Deoxycytidine deaminase (EC 3.5.4.5, 3.5.4.14), encoded by CLO1313_RS11915_CDS_1 or CLO1313_RS05815_CDS_1.
- Deoxyuridine + Phosphate ⇌ deoxyribose 1 phosphate + Uracil in the cytosol_0. Deoxyuridine phosphorylase (EC 2.4.2.1, 2.4.2.4, 2.4.2.23), encoded by CLO1313_RS05375_CDS_1 or CLO1313_RS11880_CDS_1.
- Deoxyguanosine + Phosphate ⇌ deoxyribose 1 phosphate + Guanine in the cytosol_0. Purine-nucleoside phosphorylase (Deoxyguanosine) (EC 2.4.2.1, 2.4.2.4), encoded by CLO1313_RS05375_CDS_1 or CLO1313_RS11880_CDS_1.
- Deoxyadenosine + Phosphate ⇌ deoxyribose 1 phosphate + Adenine in the cytosol_0. Purine-nucleoside phosphorylase (Deoxyadenosine) (EC 2.4.2.1), encoded by CLO1313_RS05375_CDS_1 or CLO1313_RS11880_CDS_1.
- Deoxyinosine + Phosphate ⇌ deoxyribose 1 phosphate + HYXN in the cytosol_0. Purine-nucleoside phosphorylase (Deoxyinosine) (EC 2.4.2.1, 2.4.2.4), encoded by CLO1313_RS05375_CDS_1 or CLO1313_RS11880_CDS_1.
- Inosine + Phosphate ⇌ HYXN + Ribose 1 phosphate in the cytosol_0. Purine-nucleoside phosphorylase (Inosine) (EC 2.4.2.1, 2.4.2.15), encoded by CLO1313_RS05375_CDS_1 or CLO1313_RS11880_CDS_1.
- Adenosine + Phosphate ⇌ Adenine + Ribose 1 phosphate in the cytosol_0. Purine-nucleoside phosphorylase (Adenosine) (EC 2.4.2.1), encoded by CLO1313_RS05375_CDS_1 or CLO1313_RS11880_CDS_1.
- Adenine + PRPP → AMP + H plus + PPi in the cytosol_0. Adenine phosphoribosyltransferase (EC 2.4.2.7, 2.4.2.8), encoded by CLO1313_RS04650_CDS_1.
- ATP + H2O + H plus → ITP + NH3 in the cytosol_0. ATP amine hydrolysis (spontaneous) (EC 3.5.4.18), encoded by Unknown.
- H2O + ITP → 2 H plus + IMP + PPi in the cytosol_0. Nucleoside triphosphate pyrophosphorylase (itp) (EC 3.6.1.8, 3.6.1.19), encoded by CLO1313_RS01245_CDS_1 or CLO1313_RS10355_CDS_1 or CLO1313_RS00435_CDS_1.
- ATP + dGMP + H plus → ADP + dGDP in the cytosol_0. Deoxyguanylate kinase (dGMP:ATP) (EC 2.7.4.8, 2.7.4.12), encoded by CLO1313_RS04815_CDS_1.
- ATP + dGDP → ADP + dGTP in the cytosol_0. Nucleoside-diphosphate kinase (ATP:dGDP) (EC 2.7.4.6), encoded by CLO1313_RS07615_CDS_1.
- dGTP + H2O → dGMP + 2 H plus + PPi in the cytosol_0. Nucleoside triphosphate pyrophosphorylase (dgtp) (EC 3.6.1.19), encoded by CLO1313_RS01245_CDS_1.
- dGMP + H2O → Deoxyguanosine + Phosphate in the cytosol_0. 5'-nucleotidase (dGMP) (EC 3.1.3.5), encoded by CLO1313_RS15375_CDS_1.
- dGTP + H2O → Deoxyguanosine + Triphosphate in the cytosol_0. Nucleoside triphosphate tripolyhydrolase (EC 3.1.5.1), encoded by CLO1313_RS06700_CDS_1 or CLO1313_RS14215_CDS_1.
- H2O + IMP → Inosine + Phosphate in the cytosol_0. 5'-nucleotidase (IMP) (EC 3.1.3.5), encoded by CLO1313_RS15375_CDS_1.
- Guanosine + Phosphate ⇌ Guanine + Ribose 1 phosphate in the cytosol_0. Purine-nucleoside phosphorylase (Guanosine) (EC 2.4.2.1, 2.4.2.15), encoded by CLO1313_RS05375_CDS_1 or CLO1313_RS11880_CDS_1.
- Phosphate + Xanthosine ⇌ Ribose 1 phosphate + XAN in the cytosol_0. Purine-nucleoside phosphorylase (Xanthosine) (EC 2.4.2.1, 2.4.2.-), encoded by CLO1313_RS05375_CDS_1 or CLO1313_RS11880_CDS_1.
- PRPP + Uracil → H plus + PPi + UMP in the cytosol_0. Uracil phosphoribosyltransferase (EC 2.4.2.9), encoded by CLO1313_RS00955_CDS_1 or CLO1313_RS06410_CDS_1.
- H2O + UMP → Phosphate + Uridine in the cytosol_0. 5'-nucleotidase (UMP) (EC 3.1.3.5), encoded by CLO1313_RS15375_CDS_1.
- GTP + Uridine → GDP + H plus + UMP in the cytosol_0. Uridine kinase (GTP:Uridine) (EC 2.7.1.48), encoded by CLO1313_RS09560_CDS_1.
- CDP + trdrd → dCDP + H2O + trdox in the cytosol_0. Ribonucleoside-diphosphate reductase (CDP) (EC 1.17.4.1), encoded by CLO1313_RS11040_CDS_1.
- ATP + dCDP → ADP + dCTP in the cytosol_0. ATP:dCDP phosphotransferase (EC 2.7.4.6), encoded by CLO1313_RS07615_CDS_1.
- trdrd + UTP → dUTP + H2O + trdox in the cytosol_0. Ribonucleoside triphosphate reductase  UTP (EC 1.17.4.2), encoded by CLO1313_RS07975_CDS_1.
- AMP + H2O → Adenosine + Phosphate in the cytosol_0. 5'-nucleotidase (AMP) (EC 3.1.3.5), encoded by CLO1313_RS15375_CDS_1.
- ATP + GDP ⇌ ADP + GTP in the cytosol_0. Nucleoside-diphosphate kinase (ATP:GDP) (EC 2.7.4.6), encoded by CLO1313_RS07615_CDS_1.
- GTP + H2O → GMP + 2 H plus + PPi in the cytosol_0. Nucleoside triphosphate pyrophosphorylase (gtp) (EC 3.6.1.8, 3.6.1.19), encoded by CLO1313_RS01245_CDS_1 or CLO1313_RS10355_CDS_1 or CLO1313_RS00435_CDS_1.
- GMP + H2O → Guanosine + Phosphate in the cytosol_0. 5'-nucleotidase (GMP) (EC 3.1.3.5), encoded by CLO1313_RS15375_CDS_1.
- CMP + H2O → Cytidine + Phosphate in the cytosol_0. 5'-nucleotidase (CMP) (EC 3.1.3.5, 3.1.3.91), encoded by CLO1313_RS15375_CDS_1.
- ATP + Cytidine → ADP + CMP + H plus in the cytosol_0. ATP:cytidine 5'-phosphotransferase (EC 2.7.1.48), encoded by CLO1313_RS09560_CDS_1.
- Cytidine + GTP → CMP + GDP + H plus in the cytosol_0. Cytidine kinase (GTP) (EC 2.7.1.48), encoded by CLO1313_RS09560_CDS_1.
- ADPribose + H2O → AMP + 2 H plus + ribose 5 phosphate in the cytosol_0. ADPribose diphosphatase (EC 3.6.1.13, 3.6.1.21, 3.6.1.-), encoded by CLO1313_RS07815_CDS_1.
- dCMP + H2O → Deoxycytidine + Phosphate in the cytosol_0. 5'-nucleotidase (dCMP) (EC 3.1.3.5), encoded by CLO1313_RS15375_CDS_1.
- ATP + trdrd → dATP + H2O + trdox in the cytosol_0. Ribonucleoside triphosphate reductase  ATP (EC 1.17.4.2), encoded by CLO1313_RS07975_CDS_1.
- ADP + trdrd → dADP + H2O + trdox in the cytosol_0. Ribonucleoside diphosphate reductase  nuclear (EC 1.17.4.1), encoded by CLO1313_RS11040_CDS_1.
- trdrd + UDP → dUDP + H2O + trdox in the cytosol_0. Ribonucleoside diphosphate reductase  UDP   nuclear (EC 1.17.4.1), encoded by CLO1313_RS11040_CDS_1.
- ATP + dUDP → ADP + dUTP in the cytosol_0. Nucleoside-diphosphate kinase (ATP:dUDP) (EC 2.7.4.6), encoded by CLO1313_RS07615_CDS_1.
- GDP + trdrd → dGDP + H2O + trdox in the cytosol_0. Ribonucleoside-diphosphate reductase (GDP) (EC 1.17.4.1), encoded by CLO1313_RS11040_CDS_1.
- GTP + trdrd → dGTP + H2O + trdox in the cytosol_0. Ribonucleoside triphosphate reductase  GTP (EC 1.17.4.2), encoded by CLO1313_RS07975_CDS_1.
- dAMP + H2O → Deoxyadenosine + Phosphate in the cytosol_0. 5'-nucleotidase (dAMP) (EC 3.1.3.5), encoded by CLO1313_RS15375_CDS_1.
- H2O + XTP → 2 H plus + PPi + XMP in the cytosol_0. Nucleoside triphosphate pyrophosphorylase (xtp) (EC 3.6.1.19), encoded by CLO1313_RS01245_CDS_1.
- H2O + XMP → Phosphate + Xanthosine in the cytosol_0. 5'-nucleotidase (XMP) (EC 3.1.3.5), encoded by CLO1313_RS15375_CDS_1.
- dITP + H2O → dIMP + 2 H plus + PPi in the cytosol_0. Nucleoside triphosphate pyrophosphorylase (ditp) (EC 3.6.1.19), encoded by CLO1313_RS01245_CDS_1 or CLO1313_RS10355_CDS_1 or CLO1313_RS00435_CDS_1.